A KEGG organism pathway
Organism: Auxenochlorella protothecoides (Eukaryotes > Plants > Green algae > Trebouxiophyceae)
Derived from the reference map by orthology, which does not show that the pathway is active here.

[Reaction sequence 1 (genes listed for only part of it)]
Step 1: Sulfate => Adenylyl sulfate. ATP + Sulfate <=> Diphosphate + Adenylyl sulfate (R00529, EC 2.7.7.4). Catalysed by sulfate adenylyltransferase: F751_6774.
Step 2: Adenylyl sulfate => 3'-Phosphoadenylyl sulfate. ATP + Adenylyl sulfate <=> ADP + 3'-Phosphoadenylyl sulfate (R00509, EC 2.7.1.25). Catalysed by adenylylsulfate kinase: F751_4108.
Step 3: 3'-Phosphoadenylyl sulfate => Sulfite. Reaction R02021. No gene is listed for this step.
Step 4: Sulfite => Hydrogen sulfide. Hydrogen sulfide + 3 NADP+ + 3 H2O <=> Sulfite + 3 NADPH + 3 H+ (R00858, EC 1.8.1.2). Catalysed by sulfite reductase (NADPH) flavoprotein alpha-component: F751_6820. Alternatively: Hydrogen sulfide + 6 Oxidized ferredoxin + 3 H2O <=> Sulfite + 6 Reduced ferredoxin + 6 H+ (R00859, EC 1.8.7.1). Catalysed by sulfite reductase (ferredoxin): F751_2769.

[Further reactions]
- Adenylyl sulfate => Sulfite. AMP + Sulfite + Glutathione disulfide <=> Adenylyl sulfate + 2 Glutathione (R05717, EC 1.8.4.9). Catalysed by adenylyl-sulfate reductase (glutathione): F751_6755.
- Hydrogen sulfide => L-Cysteine. O-Acetyl-L-serine + Hydrogen sulfide <=> L-Cysteine + Acetate (R00897, EC 2.5.1.47). Catalysed by cysteine synthase: F751_0524, F751_1644, F751_3182, F751_4408.

The pathway described above: Sulfur cycle - Auxenochlorella protothecoides
KEGG pathway apro01320
Class: Pathway map

[Modules complete in this genome]
- Cysteine biosynthesis, serine => cysteine (M00021)
